One subsystem of Diaphorobacter-nitroreducens (paromita98/RECONSTRUCTION-OF-GENOME-SCALE-METABOLIC-MODEL), a genome-scale metabolic model of Diaphorobacter nitroreducens: 6 reactions and 1 gene.

1. D-Glucono-1,5-lactone lactonohydrolase, EC 3.1.1.17
   H2O + Gluconolactone -> H+ + GLCN  (cytosol)

2. D-Gluconate:(acceptor) 2-oxidoreductase, EC 1.1.99.3
   H+ + FAD + GLCN -> FADH2 + 2-Dehydro-D-gluconate  (cytosol)
   Genes: NZ_CP016278_1_1660592_1659471

3. L-Arabinono-1,5-lactone lactonohydrolase, EC 3.1.1.17
   H2O + L-Arabinono-1,5-lactone -> H+ + L-Arabinonate  (cytosol)

4. L-Gulono-1,4-lactone lactonohydrolase, EC 3.1.1.17
   H2O + L-Gulonolactone <-> H+ + Gulonate  (cytosol)

5. epsilon-Caprolactone lactonohydrolase, EC 3.1.1.17
   H2O + 2-Oxepanone -> H+ + 6-Hydroxyhexanoate  (cytosol)

6. L-Dehydroascorbate lactonohydrolase, EC 3.1.1.17
   H2O + Dehydroascorbate -> 2,3-Dioxo-L-gulonate  (cytosol)

Subsystem: L-ascorbate biosynthesis VI (engineered pathway)